Model Exported from COBRA Toolbox (hongzhonglu/yeast_GEM_multi_omics_analysis): Purine metabolism
Organism: Saccharomyces cerevisiae S288C
60 reactions and 37 genes.

- ATP -> 3',5'-cyclic AMP + diphosphate in the cytoplasm. adenylate cyclase, encoded by CYR1.
- AMP + ATP -> 2 ADP in the cytoplasm. adenylate kinase, encoded by FAP7 or ADK1.
- ADP + ATP + H+ -> P(1),P(4)-bis(5'-adenosyl) tetraphosphate + phosphate in the cytoplasm. ATP adenylyltransferase, encoded by APA2.
- ADP + GTP + H+ -> P1-(5'-adenosyl),P4-(5'-guanosyl) tetraphosphate + phosphate in the cytoplasm. ATP adenylyltransferase, encoded by APA1.
- GDP + GTP + H+ -> P(1),P(4)-bis(5'-guanosyl) tetraphosphate + phosphate in the cytoplasm. ATP adenylyltransferase, encoded by APA1.
- ATP + GDP -> ADP + GTP in the cytoplasm. nucleoside diphosphate kinase, encoded by YNK1.
- GTP + H2O -> GDP + H+ + phosphate in the cytoplasm. nucleoside triphosphatase, encoded by FUN12 or DNM1 or YND1.
- H2O + L-glutamine + PRPP -> 5-phosphoribosylamine + diphosphate + L-glutamate in the cytoplasm. phosphoribosylpyrophosphate amidotransferase, encoded by ADE4.
- 5-phosphoribosylamine + ATP + L-glycine -> 5-phospho-ribosyl-glycineamide + ADP + H+ + phosphate in the cytoplasm. phosphoribosylglycinamidine synthetase, encoded by ADE57.
- 10-formyl-THF + 5-phospho-ribosyl-glycineamide -> 5'-phosphoribosyl-N-formylglycineamide + H+ + THF in the cytoplasm. glycinamide ribotide transformylase, encoded by ADE8.
- 5'-phosphoribosyl-N-formylglycineamide + ATP + H2O + L-glutamine -> 5'-phosphoribosyl-N-formylglycineamidine + ADP + H+ + L-glutamate + phosphate in the cytoplasm. 5'-phosphoribosylformyl glycinamidine synthetase, encoded by ADE6.
- 5'-phosphoribosyl-N-formylglycineamidine + ATP -> 5'-phosphoribosyl-5-aminoimidazole + ADP + H+ + phosphate in the cytoplasm. phopshoribosylaminoimidazole synthetase, encoded by ADE57. MetaNetX ID curated (PR #220) | alternative MetaNetX ID MNXR108734 (PR #220) | model.S(601,678) curated (PR #222)
- 5'-phosphoribosyl-5-aminoimidazole + CO2 -> H+ + phosphoribosyl-carboxy-aminoimidazole in the cytoplasm. phosphoribosylaminoimidazole-carboxylase, encoded by ADE2. alternative MetaNetX ID MNXR136160 (PR #220) | KEGG ID curated (PR #220) | alternative KEGG ID "R07404, R7405" (PR #220) | model.S(288,700) curated (PR #222) | model.S(324,700) curated (PR #222) | model.S(610,700) curated (PR #222) | model.S(1035,700) curated (PR #222)
- ATP + L-aspartate + phosphoribosyl-carboxy-aminoimidazole -> 5'-phosphoribosyl-4-(N-succinocarboxamide)-5-aminoimidazole + ADP + 2 H+ + phosphate in the cytoplasm. phosphoribosyl amino imidazolesuccinocarbozamide synthetase, encoded by ADE1. model.S(601,697) curated (PR #222)
- 5'-phosphoribosyl-4-(N-succinocarboxamide)-5-aminoimidazole -> AICAR + fumarate in the cytoplasm. adenylosuccinate lyase (AICAR), encoded by ADE13.
- 10-formyl-THF + AICAR <-> phosphoribosyl-formamido-carboxamide + THF in the cytoplasm. phosphoribosylaminoimidazolecarboxamide formyltransferase, encoded by ADE16 or ADE17.
- phosphoribosyl-formamido-carboxamide <-> H2O + IMP in the cytoplasm. inosine monophosphate cyclohydrolase, encoded by ADE16 or ADE17.
- H2O + IMP -> inosine + phosphate in the cytoplasm. 5'-nucleotidase (IMP), encoded by ISN1.
- inosine + phosphate <-> alpha-D-ribose 1-phosphate(2-) + hypoxanthine in the cytoplasm. inosine phosphorylase, encoded by PNP1.
- guanosine + phosphate <-> alpha-D-ribose 1-phosphate(2-) + guanine in the cytoplasm. guanosine phosphorylase, encoded by PNP1.
- adenosine + phosphate <-> adenine + alpha-D-ribose 1-phosphate(2-) in the cytoplasm. adenosine phosphorylase, encoded by PNP1. New rxns from databases curation (PR #304)
- adenine + PRPP -> AMP + diphosphate in the cytoplasm. adenine phosphoribosyltransferase, encoded by APT2 or APT1.
- 2'-deoxyguanosine + phosphate <-> guanine + 2-deoxy-D-ribose 1-phosphate in the cytoplasm. deoxyguanosine phosphorylase, encoded by PNP1. New rxns from databases curation (PR #304)
- ATP + inosine -> ADP + H+ + IMP in the cytoplasm. insosine kinase, no gene assigned.
- GTP + IMP + L-aspartate -> adenylo-succinate + GDP + 2 H+ + phosphate in the cytoplasm. adenylosuccinate synthase, encoded by ADE12.
- adenylo-succinate <-> AMP + fumarate in the cytoplasm. adenylosuccinate lyase, encoded by ADE13.
- H2O + IMP + NAD -> H+ + NADH + xanthosine-5-phosphate in the cytoplasm. IMP dehydrogenase, encoded by IMD2 or IMD3 or IMD4.
- ATP + H2O + L-glutamine + xanthosine-5-phosphate -> AMP + diphosphate + GMP + 2 H+ + L-glutamate in the cytoplasm. GMP synthase, encoded by GUA1.
- ATP + GMP -> ADP + GDP in the cytoplasm. guanylate kinase, encoded by GUK1.
- GMP + H2O -> guanosine + phosphate in the cytoplasm. 5'-nucleotidase (GMP), encoded by PHM8.
- ATP + guanosine -> ADP + GMP + H+ in the cytoplasm. guanosine kinase, no gene assigned.
- H2O + xanthosine-5-phosphate -> phosphate + xanthosine in the cytoplasm. 5'-nucleotidase (XMP), no gene assigned.
- guanosine + phosphate <-> alpha-D-ribose 1-phosphate(2-) + guanine in the cytoplasm. guanosine phosphorylase, encoded by PNP1.
- ATP + H+ + TRX1 -> dATP + H2O + TRX1 disulphide in the cytoplasm. ribonucleoside-triphosphate reductase (ATP), encoded by TRX2. alternative MetaNetX ID MNXR137376 (PR #220) | model.S(601,741) curated (PR #222)
- dATP + H+ + H2O -> ammonium + dITP in the cytoplasm. dATP deamination, no gene assigned.
- ATP + dIDP <-> ADP + dITP in the cytoplasm. nucleoside diphosphate kinase, encoded by YNK1.
- GTP + H+ + TRX1 -> dGTP + H2O + TRX1 disulphide in the cytoplasm. ribonucleoside-triphosphate reductase (GTP), encoded by TRX2. alternative MetaNetX ID MNXR137377 (PR #220) | model.S(601,743) curated (PR #222)
- dGTP + H2O -> dGDP + H+ + phosphate in the cytoplasm. nucleoside-triphosphatase (dGTP), no gene assigned.
- ATP + dGMP <-> ADP + dGDP in the cytoplasm. deoxyguanylate kinase (dGMP:ATP), encoded by GUK1.
- ATP + dGDP -> ADP + dGTP in the cytoplasm. nucleoside diphosphate kinase, encoded by YNK1.
- dGDP + H2O -> dGMP + H+ + phosphate in the cytoplasm. nucleoside-diphosphatase (dGDP), no gene assigned.
- ADP + H+ + TRX1 -> dADP + H2O + TRX1 disulphide in the cytoplasm. ribonucleotide reductase, encoded by RNR1 or RNR4 or RNR3 or RNR2. alternative MetaNetX ID MNXR137337 (PR #220) | model.S(601,745) curated (PR #222)
- ATP + dADP -> ADP + dATP in the cytoplasm. nucleoside diphosphate kinase, encoded by YNK1.
- dADP + H+ + H2O -> ammonium + dIDP in the cytoplasm. dADP deamination, no gene assigned.
- ATP + dAMP <-> ADP + dADP in the cytoplasm. deoxyadenylate kinase, encoded by FAP7.
- ADP + H+ + TRX1 -> dADP + H2O + TRX1 disulphide in the cytoplasm. ribonucleotide reductase, encoded by RNR1 or RNR4 or RNR3 or RNR2. alternative MetaNetX ID MNXR137337 (PR #220) | model.S(607,746) curated (PR #222)
- GDP + H+ + TRX1 -> dGDP + H2O + TRX1 disulphide in the cytoplasm. ribonucleotide reductase, encoded by RNR1 or RNR4 or RNR3 or RNR2. alternative MetaNetX ID MNXR137338 (PR #220) | model.S(601,749) curated (PR #222)
- GDP + H+ + TRX1 -> dGDP + H2O + TRX1 disulphide in the cytoplasm. ribonucleotide reductase, encoded by RNR1 or RNR4 or RNR3 or RNR2. alternative MetaNetX ID MNXR137338 (PR #220) | model.S(607,750) curated (PR #222)
- 9H-xanthine + PRPP -> diphosphate + xanthosine-5-phosphate in the cytoplasm. xanthine phosphoribosyltransferase, encoded by XPT1.
- AMP + H2O -> adenosine + phosphate in the cytoplasm. 5'-nucleotidase (AMP), no gene assigned.
- adenosine + ATP -> ADP + AMP + H+ in the cytoplasm. adenosine kinase, encoded by ADO1.
- ATP + H+ + H2O -> ammonium + ITP in the cytoplasm. ATP deamination, no gene assigned.
- ADP + H+ + H2O -> ammonium + IDP in the cytoplasm. ADP deamination, no gene assigned.
- ATP + IDP -> ADP + ITP in the cytoplasm. nucleoside diphosphate kinase, encoded by YNK1.
- H2O + ADP-ribose <-> AMP + 2 H+ + D-ribofuranose 5-phosphate in the cytoplasm. ADP-ribose pyrophosphatase (EC 3.6.1.13) (ADP-ribose diphosphatase) (ADP-ribose phosphohydrolase) (Adenosine diphosphoribose pyrophosphatase) (ADPR-PPase), encoded by YSA1. added after new annotation (PR #142)
- H2O + guanosine 2'-monophosphate -> guanosine + phosphate in the cytoplasm. alkaline phosphatase, no gene assigned.
- H2O + 3'-GMP -> guanosine + phosphate in the cytoplasm. Guanosine 3'-phosphate phosphohydrolase, no gene assigned.
- H2O + 3'-AMP -> adenosine + phosphate in the cytoplasm. adenosine 3'-phosphate phosphohydrolase, no gene assigned.
- adenosine 2'-phosphate + H2O -> adenosine + phosphate in the cytoplasm. alkaline phosphatase, no gene assigned.
- GTP -> 3',5'-cyclic GMP + diphosphate in the cytoplasm. guanylate cyclase, encoded by CYR1. New rxns from databases curation (PR #304)